# Fatty acid metabolism - Nymphalis io (European peacock)
KEGG pathway niq01212
Organism: Nymphalis io (European peacock) (Eukaryotes > Animals > Insects > Lepidoptera)
The steps and any description are KEGG's general ones. This genome's genes are matched to them by orthology.
Only part of this genome's gene assignments is listed here.
Class: Pathway map

Fatty acid biosynthesis, elongation (module M00083, complete in this genome):
1) Acetyl-[acyl-carrier protein] + Malonyl-[acyl-carrier protein] => Acetoacetyl-[acp]. Acetyl-[acyl-carrier protein] + Malonyl-[acyl-carrier protein] <=> Acetoacetyl-[acp] + CO2 + Acyl-carrier protein (R04355, EC 2.3.1.179, 2.3.1.85). Catalysed by fatty acid synthase, animal type: FASN1 (126774097), 126775270, FASN3 (126775405), 126775406, 126775407, 126775408, 126775409, 126775410, 126775411, 126775626, 126775685, 126775686, 126775687, 126775689; 3-oxoacyl-[acyl-carrier-protein] synthase II: 126770146.
2) Acetoacetyl-[acp] => (3R)-3-Hydroxybutanoyl-[acyl-carrier protein]. (3R)-3-Hydroxybutanoyl-[acyl-carrier protein] + NADP+ <=> Acetoacetyl-[acp] + NADPH + H+ (R04533, EC 2.3.1.85). Catalysed by fatty acid synthase, animal type: FASN1, 126775270, FASN3, 126775406, 126775407, 126775408, 126775409, 126775410, 126775411, 126775626, 126775685, 126775686, 126775687, 126775689.
3) (3R)-3-Hydroxybutanoyl-[acyl-carrier protein] => But-2-enoyl-[acyl-carrier protein]. (3R)-3-Hydroxybutanoyl-[acyl-carrier protein] <=> But-2-enoyl-[acyl-carrier protein] + H2O (R04428, EC 2.3.1.85). Catalysed by fatty acid synthase, animal type: FASN1, 126775270, FASN3, 126775406, 126775407, 126775408, 126775409, 126775410, 126775411, 126775626, 126775685, 126775686, 126775687, 126775689.
4) But-2-enoyl-[acyl-carrier protein] => Butyryl-[acp]. Butyryl-[acp] + NADP+ <=> But-2-enoyl-[acyl-carrier protein] + NADPH + H+ (R04430, EC 2.3.1.85, 1.3.1.-). Catalysed by fatty acid synthase, animal type: FASN1, 126775270, FASN3, 126775406, 126775407, 126775408, 126775409, 126775410, 126775411, 126775626, 126775685, 126775686, 126775687, 126775689; mitochondrial enoyl-[acyl-carrier protein] reductase / trans-2-enoyl-CoA reductase: 126771537.
5) Butyryl-[acp] + Malonyl-[acyl-carrier protein] => 3-Oxohexanoyl-[acp]. Butyryl-[acp] + Malonyl-[acyl-carrier protein] <=> 3-Oxohexanoyl-[acp] + CO2 + Acyl-carrier protein (R04952, EC 2.3.1.179, 2.3.1.85). Catalysed by fatty acid synthase, animal type: FASN1, 126775270, FASN3, 126775406, 126775407, 126775408, 126775409, 126775410, 126775411, 126775626, 126775685, 126775686, 126775687, 126775689; 3-oxoacyl-[acyl-carrier-protein] synthase II: 126770146.
6) 3-Oxohexanoyl-[acp] => (3R)-3-Hydroxyhexanoyl-[acyl-carrier protein]. (3R)-3-Hydroxyhexanoyl-[acyl-carrier protein] + NADP+ <=> 3-Oxohexanoyl-[acp] + NADPH + H+ (R04953, EC 2.3.1.85). Catalysed by fatty acid synthase, animal type: FASN1, 126775270, FASN3, 126775406, 126775407, 126775408, 126775409, 126775410, 126775411, 126775626, 126775685, 126775686, 126775687, 126775689.
7) (3R)-3-Hydroxyhexanoyl-[acyl-carrier protein] => trans-Hex-2-enoyl-[acp]. (3R)-3-Hydroxyhexanoyl-[acyl-carrier protein] <=> trans-Hex-2-enoyl-[acp] + H2O (R04954, EC 2.3.1.85). Catalysed by fatty acid synthase, animal type: FASN1, 126775270, FASN3, 126775406, 126775407, 126775408, 126775409, 126775410, 126775411, 126775626, 126775685, 126775686, 126775687, 126775689.
8) trans-Hex-2-enoyl-[acp] => Hexanoyl-[acp]. Hexanoyl-[acp] + NADP+ <=> trans-Hex-2-enoyl-[acp] + NADPH + H+ (R04956, EC 2.3.1.85, 1.3.1.-). Catalysed by fatty acid synthase, animal type: FASN1, 126775270, FASN3, 126775406, 126775407, 126775408, 126775409, 126775410, 126775411, 126775626, 126775685, 126775686, 126775687, 126775689; mitochondrial enoyl-[acyl-carrier protein] reductase / trans-2-enoyl-CoA reductase: 126771537.
9) Hexanoyl-[acp] + Malonyl-[acyl-carrier protein] => 3-Oxooctanoyl-[acp]. Hexanoyl-[acp] + Malonyl-[acyl-carrier protein] <=> 3-Oxooctanoyl-[acp] + CO2 + Acyl-carrier protein (R04957, EC 2.3.1.179, 2.3.1.85). Catalysed by fatty acid synthase, animal type: FASN1, 126775270, FASN3, 126775406, 126775407, 126775408, 126775409, 126775410, 126775411, 126775626, 126775685, 126775686, 126775687, 126775689; 3-oxoacyl-[acyl-carrier-protein] synthase II: 126770146.
10) 3-Oxooctanoyl-[acp] => (3R)-3-Hydroxyoctanoyl-[acyl-carrier protein]. (3R)-3-Hydroxyoctanoyl-[acyl-carrier protein] + NADP+ <=> 3-Oxooctanoyl-[acp] + NADPH + H+ (R04536, EC 2.3.1.85). Catalysed by fatty acid synthase, animal type: FASN1, 126775270, FASN3, 126775406, 126775407, 126775408, 126775409, 126775410, 126775411, 126775626, 126775685, 126775686, 126775687, 126775689.
11) (3R)-3-Hydroxyoctanoyl-[acyl-carrier protein] => trans-Oct-2-enoyl-[acp]. (3R)-3-Hydroxyoctanoyl-[acyl-carrier protein] <=> trans-Oct-2-enoyl-[acp] + H2O (R04537, EC 2.3.1.85). Catalysed by fatty acid synthase, animal type: FASN1, 126775270, FASN3, 126775406, 126775407, 126775408, 126775409, 126775410, 126775411, 126775626, 126775685, 126775686, 126775687, 126775689.
12) trans-Oct-2-enoyl-[acp] => Octanoyl-[acp]. Octanoyl-[acp] + NADP+ <=> trans-Oct-2-enoyl-[acp] + NADPH + H+ (R04959, EC 2.3.1.85, 1.3.1.-). Catalysed by fatty acid synthase, animal type: FASN1, 126775270, FASN3, 126775406, 126775407, 126775408, 126775409, 126775410, 126775411, 126775626, 126775685, 126775686, 126775687, 126775689; mitochondrial enoyl-[acyl-carrier protein] reductase / trans-2-enoyl-CoA reductase: 126771537.
13) Octanoyl-[acp] + Malonyl-[acyl-carrier protein] => 3-Oxodecanoyl-[acp]. Octanoyl-[acp] + Malonyl-[acyl-carrier protein] <=> 3-Oxodecanoyl-[acp] + CO2 + Acyl-carrier protein (R04960, EC 2.3.1.179, 2.3.1.85). Catalysed by fatty acid synthase, animal type: FASN1, 126775270, FASN3, 126775406, 126775407, 126775408, 126775409, 126775410, 126775411, 126775626, 126775685, 126775686, 126775687, 126775689; 3-oxoacyl-[acyl-carrier-protein] synthase II: 126770146.
14) 3-Oxodecanoyl-[acp] => (3R)-3-Hydroxydecanoyl-[acyl-carrier protein]. (3R)-3-Hydroxydecanoyl-[acyl-carrier protein] + NADP+ <=> 3-Oxodecanoyl-[acp] + NADPH (R04534, EC 2.3.1.85). Catalysed by fatty acid synthase, animal type: FASN1, 126775270, FASN3, 126775406, 126775407, 126775408, 126775409, 126775410, 126775411, 126775626, 126775685, 126775686, 126775687, 126775689.
15) (3R)-3-Hydroxydecanoyl-[acyl-carrier protein] => trans-Dec-2-enoyl-[acp]. (3R)-3-Hydroxydecanoyl-[acyl-carrier protein] <=> trans-Dec-2-enoyl-[acp] + H2O (R04535, EC 2.3.1.85). Catalysed by fatty acid synthase, animal type: FASN1, 126775270, FASN3, 126775406, 126775407, 126775408, 126775409, 126775410, 126775411, 126775626, 126775685, 126775686, 126775687, 126775689.
16) trans-Dec-2-enoyl-[acp] => Decanoyl-[acp]. Decanoyl-[acp] + NADP+ <=> trans-Dec-2-enoyl-[acp] + NADPH + H+ (R04962, EC 2.3.1.85, 1.3.1.-). Catalysed by fatty acid synthase, animal type: FASN1, 126775270, FASN3, 126775406, 126775407, 126775408, 126775409, 126775410, 126775411, 126775626, 126775685, 126775686, 126775687, 126775689; mitochondrial enoyl-[acyl-carrier protein] reductase / trans-2-enoyl-CoA reductase: 126771537.
17) Decanoyl-[acp] + Malonyl-[acyl-carrier protein] => 3-Oxododecanoyl-[acp]. Decanoyl-[acp] + Malonyl-[acyl-carrier protein] <=> 3-Oxododecanoyl-[acp] + CO2 + Acyl-carrier protein (R04963, EC 2.3.1.179, 2.3.1.85). Catalysed by fatty acid synthase, animal type: FASN1, 126775270, FASN3, 126775406, 126775407, 126775408, 126775409, 126775410, 126775411, 126775626, 126775685, 126775686, 126775687, 126775689; 3-oxoacyl-[acyl-carrier-protein] synthase II: 126770146.
18) 3-Oxododecanoyl-[acp] => (3R)-3-Hydroxydodecanoyl-[acyl-carrier protein]. (3R)-3-Hydroxydodecanoyl-[acyl-carrier protein] + NADP+ <=> 3-Oxododecanoyl-[acp] + NADPH + H+ (R04964, EC 2.3.1.85). Catalysed by fatty acid synthase, animal type: FASN1, 126775270, FASN3, 126775406, 126775407, 126775408, 126775409, 126775410, 126775411, 126775626, 126775685, 126775686, 126775687, 126775689.
19) (3R)-3-Hydroxydodecanoyl-[acyl-carrier protein] => trans-Dodec-2-enoyl-[acp]. (3R)-3-Hydroxydodecanoyl-[acyl-carrier protein] <=> trans-Dodec-2-enoyl-[acp] + H2O (R04965, EC 2.3.1.85). Catalysed by fatty acid synthase, animal type: FASN1, 126775270, FASN3, 126775406, 126775407, 126775408, 126775409, 126775410, 126775411, 126775626, 126775685, 126775686, 126775687, 126775689.
20) trans-Dodec-2-enoyl-[acp] => Dodecanoyl-[acyl-carrier protein]. Dodecanoyl-[acyl-carrier protein] + NADP+ <=> trans-Dodec-2-enoyl-[acp] + NADPH + H+ (R04725, EC 2.3.1.85, 1.3.1.-). Catalysed by fatty acid synthase, animal type: FASN1, 126775270, FASN3, 126775406, 126775407, 126775408, 126775409, 126775410, 126775411, 126775626, 126775685, 126775686, 126775687, 126775689; mitochondrial enoyl-[acyl-carrier protein] reductase / trans-2-enoyl-CoA reductase: 126771537.
21) Dodecanoyl-[acyl-carrier protein] + Malonyl-[acyl-carrier protein] => 3-Oxotetradecanoyl-[acp]. Dodecanoyl-[acyl-carrier protein] + Malonyl-[acyl-carrier protein] <=> 3-Oxotetradecanoyl-[acp] + CO2 + Acyl-carrier protein (R04726, EC 2.3.1.179, 2.3.1.85). Catalysed by fatty acid synthase, animal type: FASN1, 126775270, FASN3, 126775406, 126775407, 126775408, 126775409, 126775410, 126775411, 126775626, 126775685, 126775686, 126775687, 126775689; 3-oxoacyl-[acyl-carrier-protein] synthase II: 126770146.
22) 3-Oxotetradecanoyl-[acp] => (3R)-3-Hydroxytetradecanoyl-[acyl-carrier protein]. (3R)-3-Hydroxytetradecanoyl-[acyl-carrier protein] + NADP+ <=> 3-Oxotetradecanoyl-[acp] + NADPH + H+ (R04566, EC 2.3.1.85). Catalysed by fatty acid synthase, animal type: FASN1, 126775270, FASN3, 126775406, 126775407, 126775408, 126775409, 126775410, 126775411, 126775626, 126775685, 126775686, 126775687, 126775689.
23) (3R)-3-Hydroxytetradecanoyl-[acyl-carrier protein] => trans-Tetradec-2-enoyl-[acp]. (3R)-3-Hydroxytetradecanoyl-[acyl-carrier protein] <=> trans-Tetradec-2-enoyl-[acp] + H2O (R04568, EC 2.3.1.85). Catalysed by fatty acid synthase, animal type: FASN1, 126775270, FASN3, 126775406, 126775407, 126775408, 126775409, 126775410, 126775411, 126775626, 126775685, 126775686, 126775687, 126775689.
24) trans-Tetradec-2-enoyl-[acp] => Tetradecanoyl-[acp]. Tetradecanoyl-[acp] + NADP+ <=> trans-Tetradec-2-enoyl-[acp] + NADPH + H+ (R04967, EC 2.3.1.85, 1.3.1.-). Catalysed by fatty acid synthase, animal type: FASN1, 126775270, FASN3, 126775406, 126775407, 126775408, 126775409, 126775410, 126775411, 126775626, 126775685, 126775686, 126775687, 126775689; mitochondrial enoyl-[acyl-carrier protein] reductase / trans-2-enoyl-CoA reductase: 126771537.
25) Tetradecanoyl-[acp] + Malonyl-[acyl-carrier protein] => 3-Oxohexadecanoyl-[acp]. Tetradecanoyl-[acp] + Malonyl-[acyl-carrier protein] <=> 3-Oxohexadecanoyl-[acp] + CO2 + Acyl-carrier protein (R04968, EC 2.3.1.179, 2.3.1.85). Catalysed by fatty acid synthase, animal type: FASN1, 126775270, FASN3, 126775406, 126775407, 126775408, 126775409, 126775410, 126775411, 126775626, 126775685, 126775686, 126775687, 126775689; 3-oxoacyl-[acyl-carrier-protein] synthase II: 126770146.
26) 3-Oxohexadecanoyl-[acp] => (3R)-3-Hydroxypalmitoyl-[acyl-carrier protein]. (3R)-3-Hydroxypalmitoyl-[acyl-carrier protein] + NADP+ <=> 3-Oxohexadecanoyl-[acp] + NADPH + H+ (R04543, EC 2.3.1.85). Catalysed by fatty acid synthase, animal type: FASN1, 126775270, FASN3, 126775406, 126775407, 126775408, 126775409, 126775410, 126775411, 126775626, 126775685, 126775686, 126775687, 126775689.
27) (3R)-3-Hydroxypalmitoyl-[acyl-carrier protein] => trans-Hexadec-2-enoyl-[acp]. (3R)-3-Hydroxypalmitoyl-[acyl-carrier protein] <=> trans-Hexadec-2-enoyl-[acp] + H2O (R04544, EC 2.3.1.85). Catalysed by fatty acid synthase, animal type: FASN1, 126775270, FASN3, 126775406, 126775407, 126775408, 126775409, 126775410, 126775411, 126775626, 126775685, 126775686, 126775687, 126775689.
28) trans-Hexadec-2-enoyl-[acp] => Hexadecanoyl-[acp]. Hexadecanoyl-[acp] + NADP+ <=> trans-Hexadec-2-enoyl-[acp] + NADPH + H+ (R04970, EC 2.3.1.85, 1.3.1.-). Catalysed by fatty acid synthase, animal type: FASN1, 126775270, FASN3, 126775406, 126775407, 126775408, 126775409, 126775410, 126775411, 126775626, 126775685, 126775686, 126775687, 126775689; mitochondrial enoyl-[acyl-carrier protein] reductase / trans-2-enoyl-CoA reductase: 126771537.

beta-Oxidation (module M00087, complete in this genome):
1) Palmitoyl-CoA => trans-Hexadec-2-enoyl-CoA. Palmitoyl-CoA + FAD <=> trans-Hexadec-2-enoyl-CoA + FADH2 (R01279, EC 1.3.3.6, 1.3.8.7, 1.3.8.9). Catalysed by acyl-CoA oxidase: 126768859, 126768862, 126768868, 126768876, 126768880, Acox3 (126770178), 126770180; acyl-CoA dehydrogenase: Mcad (126780439); very long chain acyl-CoA dehydrogenase: Acadvl (126771213).
2) trans-Hexadec-2-enoyl-CoA <=> (S)-3-Hydroxyhexadecanoyl-CoA. (S)-3-Hydroxyhexadecanoyl-CoA <=> trans-Hexadec-2-enoyl-CoA + H2O (R04738, EC 4.2.1.17). Catalysed by enoyl-CoA hydratase: Echs1 (126770452); enoyl-CoA hydratase / long-chain 3-hydroxyacyl-CoA dehydrogenase: Mtpalpha (126781172).
3) (S)-3-Hydroxyhexadecanoyl-CoA <=> 3-Oxopalmitoyl-CoA. (S)-3-Hydroxyhexadecanoyl-CoA + NAD+ <=> 3-Oxopalmitoyl-CoA + NADH + H+ (R04737, EC 1.1.1.211, 1.1.1.35). Catalysed by 3-hydroxyacyl-CoA dehydrogenase: 3HCD (126771645); enoyl-CoA hydratase / long-chain 3-hydroxyacyl-CoA dehydrogenase: Mtpalpha.
4) 3-Oxopalmitoyl-CoA <=> Tetradecanoyl-CoA + Acetyl-CoA. Tetradecanoyl-CoA + Acetyl-CoA <=> CoA + 3-Oxopalmitoyl-CoA (R03991, EC 2.3.1.16). Catalysed by acetyl-CoA acyltransferase 2: 126774993, 126774994, 126774995, yip2 (126774996); acetyl-CoA acyltransferase: Mtpbeta (126777070).
5) Tetradecanoyl-CoA => trans-Tetradec-2-enoyl-CoA. Tetradecanoyl-CoA + FAD <=> trans-Tetradec-2-enoyl-CoA + FADH2 (R03990, EC 1.3.3.6, 1.3.8.7, 1.3.8.9). Catalysed by acyl-CoA oxidase: 126768859, 126768862, 126768868, 126768876, 126768880, Acox3, 126770180; acyl-CoA dehydrogenase: Mcad; very long chain acyl-CoA dehydrogenase: Acadvl.
6) trans-Tetradec-2-enoyl-CoA <=> (S)-3-Hydroxytetradecanoyl-CoA. (S)-3-Hydroxytetradecanoyl-CoA <=> trans-Tetradec-2-enoyl-CoA + H2O (R04740, EC 4.2.1.17). Catalysed by enoyl-CoA hydratase: Echs1; enoyl-CoA hydratase / long-chain 3-hydroxyacyl-CoA dehydrogenase: Mtpalpha.
7) (S)-3-Hydroxytetradecanoyl-CoA <=> 3-Oxotetradecanoyl-CoA. (S)-3-Hydroxytetradecanoyl-CoA + NAD+ <=> 3-Oxotetradecanoyl-CoA + NADH (R04739, EC 1.1.1.211, 1.1.1.35). Catalysed by 3-hydroxyacyl-CoA dehydrogenase: 3HCD; enoyl-CoA hydratase / long-chain 3-hydroxyacyl-CoA dehydrogenase: Mtpalpha.
8) 3-Oxotetradecanoyl-CoA <=> Lauroyl-CoA + Acetyl-CoA. Lauroyl-CoA + Acetyl-CoA <=> CoA + 3-Oxotetradecanoyl-CoA (R03858, EC 2.3.1.16). Catalysed by acetyl-CoA acyltransferase 2: 126774993, 126774994, 126774995, yip2; acetyl-CoA acyltransferase: Mtpbeta.
9) Lauroyl-CoA => 2-trans-Dodecenoyl-CoA. Lauroyl-CoA + FAD <=> 2-trans-Dodecenoyl-CoA + FADH2 (R03857, EC 1.3.3.6, 1.3.8.7). Catalysed by acyl-CoA oxidase: 126768859, 126768862, 126768868, 126768876, 126768880, Acox3, 126770180; acyl-CoA dehydrogenase: Mcad.
10) 2-trans-Dodecenoyl-CoA <=> (S)-3-Hydroxydodecanoyl-CoA. (S)-3-Hydroxydodecanoyl-CoA <=> 2-trans-Dodecenoyl-CoA + H2O (R04170, EC 4.2.1.17). Catalysed by enoyl-CoA hydratase: Echs1; enoyl-CoA hydratase / long-chain 3-hydroxyacyl-CoA dehydrogenase: Mtpalpha.
11) (S)-3-Hydroxydodecanoyl-CoA <=> 3-Oxododecanoyl-CoA. (S)-3-Hydroxydodecanoyl-CoA + NAD+ <=> 3-Oxododecanoyl-CoA + NADH + H+ (R04741, EC 1.1.1.211, 1.1.1.35). Catalysed by 3-hydroxyacyl-CoA dehydrogenase: 3HCD; enoyl-CoA hydratase / long-chain 3-hydroxyacyl-CoA dehydrogenase: Mtpalpha.
12) 3-Oxododecanoyl-CoA <=> Decanoyl-CoA + Acetyl-CoA. Decanoyl-CoA + Acetyl-CoA <=> CoA + 3-Oxododecanoyl-CoA (R04742, EC 2.3.1.16). Catalysed by acetyl-CoA acyltransferase 2: 126774993, 126774994, 126774995, yip2; acetyl-CoA acyltransferase: Mtpbeta.
13) Decanoyl-CoA => trans-Dec-2-enoyl-CoA. Decanoyl-CoA + FAD <=> trans-Dec-2-enoyl-CoA + FADH2 (R04754, EC 1.3.3.6, 1.3.8.7). Catalysed by acyl-CoA oxidase: 126768859, 126768862, 126768868, 126768876, 126768880, Acox3, 126770180; acyl-CoA dehydrogenase: Mcad.
14) trans-Dec-2-enoyl-CoA <=> (S)-Hydroxydecanoyl-CoA. (S)-Hydroxydecanoyl-CoA <=> trans-Dec-2-enoyl-CoA + H2O (R04744, EC 4.2.1.17). Catalysed by enoyl-CoA hydratase: Echs1; enoyl-CoA hydratase / long-chain 3-hydroxyacyl-CoA dehydrogenase: Mtpalpha.
15) (S)-Hydroxydecanoyl-CoA <=> 3-Oxodecanoyl-CoA. (S)-Hydroxydecanoyl-CoA + NAD+ <=> 3-Oxodecanoyl-CoA + NADH + H+ (R04743, EC 1.1.1.211, 1.1.1.35). Catalysed by 3-hydroxyacyl-CoA dehydrogenase: 3HCD; enoyl-CoA hydratase / long-chain 3-hydroxyacyl-CoA dehydrogenase: Mtpalpha.
16) 3-Oxodecanoyl-CoA <=> Octanoyl-CoA + Acetyl-CoA. Octanoyl-CoA + Acetyl-CoA <=> CoA + 3-Oxodecanoyl-CoA (R03778, EC 2.3.1.16). Catalysed by acetyl-CoA acyltransferase 2: 126774993, 126774994, 126774995, yip2; acetyl-CoA acyltransferase: Mtpbeta.
17) Octanoyl-CoA => trans-Oct-2-enoyl-CoA. Octanoyl-CoA + FAD <=> trans-Oct-2-enoyl-CoA + FADH2 (R03777, EC 1.3.3.6, 1.3.8.7). Catalysed by acyl-CoA oxidase: 126768859, 126768862, 126768868, 126768876, 126768880, Acox3, 126770180; acyl-CoA dehydrogenase: Mcad.
18) trans-Oct-2-enoyl-CoA <=> (S)-3-Hydroxyoctanoyl-CoA. (S)-3-Hydroxyoctanoyl-CoA <=> trans-Oct-2-enoyl-CoA + H2O (R04746, EC 4.2.1.17). Catalysed by enoyl-CoA hydratase: Echs1; enoyl-CoA hydratase / long-chain 3-hydroxyacyl-CoA dehydrogenase: Mtpalpha.
19) (S)-3-Hydroxyoctanoyl-CoA <=> 3-Oxooctanoyl-CoA. (S)-3-Hydroxyoctanoyl-CoA + NAD+ <=> 3-Oxooctanoyl-CoA + NADH + H+ (R04745, EC 1.1.1.211, 1.1.1.35). Catalysed by 3-hydroxyacyl-CoA dehydrogenase: 3HCD; enoyl-CoA hydratase / long-chain 3-hydroxyacyl-CoA dehydrogenase: Mtpalpha.
20) 3-Oxooctanoyl-CoA <=> Hexanoyl-CoA + Acetyl-CoA. Hexanoyl-CoA + Acetyl-CoA <=> CoA + 3-Oxooctanoyl-CoA (R04747, EC 2.3.1.16). Catalysed by acetyl-CoA acyltransferase 2: 126774993, 126774994, 126774995, yip2; acetyl-CoA acyltransferase: Mtpbeta.
21) Hexanoyl-CoA => trans-Hex-2-enoyl-CoA. Hexanoyl-CoA + FAD <=> trans-Hex-2-enoyl-CoA + FADH2 (R04751, EC 1.3.3.6, 1.3.8.1, 1.3.8.5, 1.3.8.7). Catalysed by acyl-CoA oxidase: 126768859, 126768862, 126768868, 126768876, 126768880, Acox3, 126770180; butyryl-CoA dehydrogenase: Arc42 (126775632); acyl-CoA dehydrogenase: Mcad; short-chain 2-methylacyl-CoA dehydrogenase: Acade (126772210).
22) trans-Hex-2-enoyl-CoA <=> (S)-Hydroxyhexanoyl-CoA. (S)-Hydroxyhexanoyl-CoA <=> trans-Hex-2-enoyl-CoA + H2O (R04749, EC 4.2.1.17). Catalysed by enoyl-CoA hydratase: Echs1; enoyl-CoA hydratase / long-chain 3-hydroxyacyl-CoA dehydrogenase: Mtpalpha.
23) (S)-Hydroxyhexanoyl-CoA <=> 3-Oxohexanoyl-CoA. (S)-Hydroxyhexanoyl-CoA + NAD+ <=> 3-Oxohexanoyl-CoA + NADH + H+ (R04748, EC 1.1.1.211, 1.1.1.35). Catalysed by 3-hydroxyacyl-CoA dehydrogenase: 3HCD; enoyl-CoA hydratase / long-chain 3-hydroxyacyl-CoA dehydrogenase: Mtpalpha.
24) 3-Oxohexanoyl-CoA <=> Butanoyl-CoA + Acetyl-CoA. Acetyl-CoA + Butanoyl-CoA <=> CoA + 3-Oxohexanoyl-CoA (R01177, EC 2.3.1.16, 2.3.1.9). Catalysed by acetyl-CoA C-acetyltransferase: Acat1 (126772492); acetyl-CoA acyltransferase 2: 126774993, 126774994, 126774995, yip2; acetyl-CoA acyltransferase: Mtpbeta.
25) Butanoyl-CoA <=> Crotonoyl-CoA. Butanoyl-CoA + FAD <=> FADH2 + Crotonoyl-CoA (R01175, EC 1.3.3.6, 1.3.8.1, 1.3.8.7). Catalysed by acyl-CoA oxidase: 126768859, 126768862, 126768868, 126768876, 126768880, Acox3, 126770180; butyryl-CoA dehydrogenase: Arc42; acyl-CoA dehydrogenase: Mcad; short-chain 2-methylacyl-CoA dehydrogenase: Acade.
26) Crotonoyl-CoA <=> (S)-3-Hydroxybutanoyl-CoA. (S)-3-Hydroxybutanoyl-CoA <=> Crotonoyl-CoA + H2O (R03026, EC 4.2.1.17). Catalysed by enoyl-CoA hydratase: Echs1; enoyl-CoA hydratase / long-chain 3-hydroxyacyl-CoA dehydrogenase: Mtpalpha.
27) (S)-3-Hydroxybutanoyl-CoA <=> Acetoacetyl-CoA. (S)-3-Hydroxybutanoyl-CoA + NAD+ <=> Acetoacetyl-CoA + NADH + H+ (R01975, EC 1.1.1.35). Catalysed by 3-hydroxyacyl-CoA dehydrogenase: 3HCD.
28) Acetoacetyl-CoA <=> Acetyl-CoA. 2 Acetyl-CoA <=> CoA + Acetoacetyl-CoA (R00238, EC 2.3.1.16, 2.3.1.9). Catalysed by acetyl-CoA C-acetyltransferase: Acat1; acetyl-CoA acyltransferase 2: 126774993, 126774994, 126774995, yip2; acetyl-CoA acyltransferase: Mtpbeta.

Fatty acid elongation in mitochondria (module M00085, complete in this genome):
1) Acyl-CoA + Acetyl-CoA => 3-Oxoacyl-CoA. Acyl-CoA + Acetyl-CoA <=> CoA + 3-Oxoacyl-CoA (R00391, EC 2.3.1.16). Catalysed by acetyl-CoA acyltransferase 2: 126774993, 126774994, 126774995, yip2; acetyl-CoA acyltransferase: Mtpbeta.
2) 3-Oxoacyl-CoA => (3S)-3-Hydroxyacyl-CoA. (3S)-3-Hydroxyacyl-CoA + NAD+ <=> 3-Oxoacyl-CoA + NADH + H+ (R01778, EC 1.1.1.211, 1.1.1.35). Catalysed by 3-hydroxyacyl-CoA dehydrogenase: 3HCD; enoyl-CoA hydratase / long-chain 3-hydroxyacyl-CoA dehydrogenase: Mtpalpha.
3) (3S)-3-Hydroxyacyl-CoA => trans-2,3-Dehydroacyl-CoA. (3S)-3-Hydroxyacyl-CoA <=> trans-2,3-Dehydroacyl-CoA + H2O (R02685, EC 4.2.1.17). Catalysed by enoyl-CoA hydratase: Echs1; enoyl-CoA hydratase / long-chain 3-hydroxyacyl-CoA dehydrogenase: Mtpalpha.
4) trans-2,3-Dehydroacyl-CoA => Acyl-CoA. Acyl-CoA + NADP+ <=> trans-2,3-Dehydroacyl-CoA + NADPH + H+ (R07162, EC 1.3.1.38). Catalysed by mitochondrial enoyl-[acyl-carrier protein] reductase / trans-2-enoyl-CoA reductase: 126771537.
5) From the substrate of step 1: Butanoyl-CoA + Acetyl-CoA <=> 3-Oxohexanoyl-CoA. Reaction R01177 (Acat1, 126774993, 126774994, 126774995, yip2, Mtpbeta), as in step 24 of module M00087.
6) 3-Oxohexanoyl-CoA <=> (S)-Hydroxyhexanoyl-CoA. Reaction R04748 (3HCD, Mtpalpha), as in step 23 of module M00087.
7) (S)-Hydroxyhexanoyl-CoA <=> trans-Hex-2-enoyl-CoA. Reaction R04749 (Echs1, Mtpalpha), as in step 22 of module M00087.
8) trans-Hex-2-enoyl-CoA => Hexanoyl-CoA. trans-Hex-2-enoyl-CoA + NADPH + H+ <=> Hexanoyl-CoA + NADP+ (R06985, EC 1.3.1.38). Catalysed by mitochondrial enoyl-[acyl-carrier protein] reductase / trans-2-enoyl-CoA reductase: 126771537.
9) Hexanoyl-CoA + Acetyl-CoA <=> 3-Oxooctanoyl-CoA. Reaction R04747 (126774993, 126774994, 126774995, yip2, Mtpbeta), as in step 20 of module M00087.
10) 3-Oxooctanoyl-CoA <=> (S)-3-Hydroxyoctanoyl-CoA. Reaction R04745 (3HCD, Mtpalpha), as in step 19 of module M00087.
11) (S)-3-Hydroxyoctanoyl-CoA <=> trans-Oct-2-enoyl-CoA. Reaction R04746 (Echs1, Mtpalpha), as in step 18 of module M00087.
12) trans-Oct-2-enoyl-CoA => Octanoyl-CoA. Octanoyl-CoA + NADP+ <=> trans-Oct-2-enoyl-CoA + NADPH + H+ (R03776, EC 1.3.1.38). Catalysed by mitochondrial enoyl-[acyl-carrier protein] reductase / trans-2-enoyl-CoA reductase: 126771537.
13) Octanoyl-CoA + Acetyl-CoA <=> 3-Oxodecanoyl-CoA. Reaction R03778 (126774993, 126774994, 126774995, yip2, Mtpbeta), as in step 16 of module M00087.
14) 3-Oxodecanoyl-CoA <=> (S)-Hydroxydecanoyl-CoA. Reaction R04743 (3HCD, Mtpalpha), as in step 15 of module M00087.
15) (S)-Hydroxydecanoyl-CoA <=> trans-Dec-2-enoyl-CoA. Reaction R04744 (Echs1, Mtpalpha), as in step 14 of module M00087.
16) trans-Dec-2-enoyl-CoA => Decanoyl-CoA. Decanoyl-CoA + NADP+ <=> trans-Dec-2-enoyl-CoA + NADPH + H+ (R04753, EC 1.3.1.38). Catalysed by mitochondrial enoyl-[acyl-carrier protein] reductase / trans-2-enoyl-CoA reductase: 126771537.
17) Decanoyl-CoA + Acetyl-CoA <=> 3-Oxododecanoyl-CoA. Reaction R04742 (126774993, 126774994, 126774995, yip2, Mtpbeta), as in step 12 of module M00087.
18) 3-Oxododecanoyl-CoA <=> (S)-3-Hydroxydodecanoyl-CoA. Reaction R04741 (3HCD, Mtpalpha), as in step 11 of module M00087.
19) (S)-3-Hydroxydodecanoyl-CoA <=> 2-trans-Dodecenoyl-CoA. Reaction R04170 (Echs1, Mtpalpha), as in step 10 of module M00087.
20) 2-trans-Dodecenoyl-CoA => Lauroyl-CoA. Lauroyl-CoA + NADP+ <=> 2-trans-Dodecenoyl-CoA + NADPH + H+ (R03856, EC 1.3.1.38). Catalysed by mitochondrial enoyl-[acyl-carrier protein] reductase / trans-2-enoyl-CoA reductase: 126771537.
21) Lauroyl-CoA + Acetyl-CoA <=> 3-Oxotetradecanoyl-CoA. Reaction R03858 (126774993, 126774994, 126774995, yip2, Mtpbeta), as in step 8 of module M00087.
22) 3-Oxotetradecanoyl-CoA <=> (S)-3-Hydroxytetradecanoyl-CoA. Reaction R04739 (3HCD, Mtpalpha), as in step 7 of module M00087.
23) (S)-3-Hydroxytetradecanoyl-CoA <=> trans-Tetradec-2-enoyl-CoA. Reaction R04740 (Echs1, Mtpalpha), as in step 6 of module M00087.
24) trans-Tetradec-2-enoyl-CoA => Tetradecanoyl-CoA. Tetradecanoyl-CoA + NADP+ <=> trans-Tetradec-2-enoyl-CoA + NADPH + H+ (R03989, EC 1.3.1.38). Catalysed by mitochondrial enoyl-[acyl-carrier protein] reductase / trans-2-enoyl-CoA reductase: 126771537.
25) Tetradecanoyl-CoA + Acetyl-CoA <=> 3-Oxopalmitoyl-CoA. Reaction R03991 (126774993, 126774994, 126774995, yip2, Mtpbeta), as in step 4 of module M00087.
26) 3-Oxopalmitoyl-CoA <=> (S)-3-Hydroxyhexadecanoyl-CoA. Reaction R04737 (3HCD, Mtpalpha), as in step 3 of module M00087.
27) (S)-3-Hydroxyhexadecanoyl-CoA <=> trans-Hexadec-2-enoyl-CoA. Reaction R04738 (Echs1, Mtpalpha), as in step 2 of module M00087.
28) trans-Hexadec-2-enoyl-CoA => Palmitoyl-CoA. Palmitoyl-CoA + NADP+ <=> trans-Hexadec-2-enoyl-CoA + NADPH + H+ (R01278, EC 1.3.1.38). Catalysed by mitochondrial enoyl-[acyl-carrier protein] reductase / trans-2-enoyl-CoA reductase: 126771537.

beta-Oxidation, peroxisome, VLCFA (module M00861, complete in this genome):
1) (6Z,9Z,12Z,15Z,18Z,21Z)-Tetracosahexaenoyl-CoA => (2E,6Z,9Z,12Z,15Z,18Z,21Z)-Tetracosaheptaenoyl-CoA. (6Z,9Z,12Z,15Z,18Z,21Z)-Tetracosahexaenoyl-CoA + Oxygen <=> (2E,6Z,9Z,12Z,15Z,18Z,21Z)-Tetracosaheptaenoyl-CoA + Hydrogen peroxide (R07934, EC 1.3.3.6). Catalysed by acyl-CoA oxidase: 126768859, 126768862, 126768868, 126768876, 126768880, Acox3, 126770180.
2) (2E,6Z,9Z,12Z,15Z,18Z,21Z)-Tetracosaheptaenoyl-CoA => (3R,6Z,9Z,12Z,15Z,18Z,21Z)-3-Hydroxytetracosahexaenoyl-CoA. (3R,6Z,9Z,12Z,15Z,18Z,21Z)-3-Hydroxytetracosahexaenoyl-CoA <=> (2E,6Z,9Z,12Z,15Z,18Z,21Z)-Tetracosaheptaenoyl-CoA + H2O (R07935, EC 4.2.1.119). Catalysed by (3R)-3-hydroxyacyl-CoA dehydrogenase / 3a,7a,12a-trihydroxy-5b-cholest-24-enoyl-CoA hydratase / enoyl-CoA hydratase 2: Mfe2 (126775080).
3) (3R,6Z,9Z,12Z,15Z,18Z,21Z)-3-Hydroxytetracosahexaenoyl-CoA => (6Z,9Z,12Z,15Z,18Z,21Z)-3-Oxotetracosahexaenoyl-CoA. (3R,6Z,9Z,12Z,15Z,18Z,21Z)-3-Hydroxytetracosahexaenoyl-CoA + NAD+ <=> (6Z,9Z,12Z,15Z,18Z,21Z)-3-Oxotetracosahexaenoyl-CoA + NADH + H+ (R07936, EC 1.1.1.-). Catalysed by (3R)-3-hydroxyacyl-CoA dehydrogenase / 3a,7a,12a-trihydroxy-5b-cholest-24-enoyl-CoA hydratase / enoyl-CoA hydratase 2: Mfe2.
4) (6Z,9Z,12Z,15Z,18Z,21Z)-3-Oxotetracosahexaenoyl-CoA => (4Z,7Z,10Z,13Z,16Z,19Z)-Docosahexaenoyl-CoA. (4Z,7Z,10Z,13Z,16Z,19Z)-Docosahexaenoyl-CoA + Acetyl-CoA <=> CoA + (6Z,9Z,12Z,15Z,18Z,21Z)-3-Oxotetracosahexaenoyl-CoA (R07937, EC 2.3.1.176). Catalysed by sterol carrier protein 2: ScpX (126771745).
5) New starting compound: (6Z,9Z,12Z,15Z,18Z)-Tetracosapentaenoyl-CoA => (2E,6Z,9Z,12Z,15Z,18Z)-Tetracosahexaenoyl-CoA. (6Z,9Z,12Z,15Z,18Z)-Tetracosapentaenoyl-CoA + Oxygen <=> (2E,6Z,9Z,12Z,15Z,18Z)-Tetracosahexaenoyl-CoA + Hydrogen peroxide (R07950, EC 1.3.3.6). Catalysed by acyl-CoA oxidase: 126768859, 126768862, 126768868, 126768876, 126768880, Acox3, 126770180.
6) (2E,6Z,9Z,12Z,15Z,18Z)-Tetracosahexaenoyl-CoA => (3R,6Z,9Z,12Z,15Z,18Z)-3-Hydroxytetracosapentaenoyl-CoA. (3R,6Z,9Z,12Z,15Z,18Z)-3-Hydroxytetracosapentaenoyl-CoA <=> (2E,6Z,9Z,12Z,15Z,18Z)-Tetracosahexaenoyl-CoA + H2O (R07951, EC 4.2.1.119). Catalysed by (3R)-3-hydroxyacyl-CoA dehydrogenase / 3a,7a,12a-trihydroxy-5b-cholest-24-enoyl-CoA hydratase / enoyl-CoA hydratase 2: Mfe2.
7) (3R,6Z,9Z,12Z,15Z,18Z)-3-Hydroxytetracosapentaenoyl-CoA => (6Z,9Z,12Z,15Z,18Z)-3-Oxotetracosapentaenoyl-CoA. (3R,6Z,9Z,12Z,15Z,18Z)-3-Hydroxytetracosapentaenoyl-CoA + NAD+ <=> (6Z,9Z,12Z,15Z,18Z)-3-Oxotetracosapentaenoyl-CoA + NADH + H+ (R07952, EC 1.1.1.-). Catalysed by (3R)-3-hydroxyacyl-CoA dehydrogenase / 3a,7a,12a-trihydroxy-5b-cholest-24-enoyl-CoA hydratase / enoyl-CoA hydratase 2: Mfe2.
8) (6Z,9Z,12Z,15Z,18Z)-3-Oxotetracosapentaenoyl-CoA => (4Z,7Z,10Z,13Z,16Z)-Docosapentaenoyl-CoA. (4Z,7Z,10Z,13Z,16Z)-Docosapentaenoyl-CoA + Acetyl-CoA <=> CoA + (6Z,9Z,12Z,15Z,18Z)-3-Oxotetracosapentaenoyl-CoA (R07953, EC 2.3.1.176). Catalysed by sterol carrier protein 2: ScpX.

Fatty acid biosynthesis, initiation (module M00082, complete in this genome):
1) Acetyl-CoA => Malonyl-CoA. ATP + Acetyl-CoA + HCO3- <=> ADP + Orthophosphate + Malonyl-CoA (R00742, EC 6.4.1.2). Catalysed by acetyl-CoA carboxylase / biotin carboxylase 1: ACC (126778770).
2) Malonyl-CoA => Malonyl-[acyl-carrier protein]. Malonyl-CoA + Acyl-carrier protein <=> CoA + Malonyl-[acyl-carrier protein] (R01626, EC 2.3.1.39, 2.3.1.85). Catalysed by [acyl-carrier-protein] S-malonyltransferase: beg (126771315); fatty acid synthase, animal type: FASN1, 126775270, FASN3, 126775406, 126775407, 126775408, 126775409, 126775410, 126775411, 126775626, 126775685, 126775686, 126775687, 126775689.
3) From the substrate of step 1: Acetyl-CoA => Acetyl-[acyl-carrier protein]. Acetyl-CoA + Acyl-carrier protein <=> CoA + Acetyl-[acyl-carrier protein] (R01624, EC 2.3.1.85). Catalysed by fatty acid synthase, animal type: FASN1, 126775270, FASN3, 126775406, 126775407, 126775408, 126775409, 126775410, 126775411, 126775626, 126775685, 126775686, 126775687, 126775689.
4) Acetyl-[acyl-carrier protein] + Malonyl-[acyl-carrier protein] => Acetoacetyl-[acp]. Reaction R04355 (FASN1, 126775270, FASN3, 126775406, 126775407, 126775408, 126775409, 126775410, 126775411, 126775626, 126775685, 126775686, 126775687, 126775689, 126770146), as in step 1 of module M00083.

Further reactions:
- Hexadecanoic acid => Palmitoyl-CoA. ATP + Hexadecanoic acid + CoA <=> AMP + Palmitoyl-CoA + Diphosphate (R01280, EC 6.2.1.3). Catalysed by long-chain-fatty-acid---CoA ligase: 126771830, Acsl (126781207); long-chain-fatty-acid---CoA ligase: bgm (126770172).
- Hexadecanoyl-[acp] => Hexadecanoic acid. Hexadecanoyl-[acp] + H2O <=> Acyl-carrier protein + Hexadecanoic acid (R01706, EC 2.3.1.85). Catalysed by fatty acid synthase, animal type: FASN1, 126775270, FASN3, 126775406, 126775407, 126775408, 126775409, 126775410, 126775411, 126775626, 126775685, 126775686, 126775687, 126775689.
- Hexadecanoyl-[acp] => 3-Oxostearoyl-[acp]. Hexadecanoyl-[acp] + Malonyl-[acyl-carrier protein] <=> 3-Oxostearoyl-[acp] + Acyl-carrier protein + CO2 (R07762, EC 2.3.1.179, 2.3.1.199). Catalysed by 3-oxoacyl-[acyl-carrier-protein] synthase II: 126770146; elongation of very long chain fatty acids protein 6: Baldspot (126768695).
- Palmitoyl-CoA => Hexadecanoic acid. Palmitoyl-CoA + H2O <=> CoA + Hexadecanoic acid (R01274, EC 3.1.2.22). Catalysed by palmitoyl-protein thioesterase: Ppt1 (126774229), Ppt2 (126781326).
- Palmitoyl-CoA => 3-Oxostearoyl-CoA. Malonyl-CoA + Palmitoyl-CoA <=> 3-Oxostearoyl-CoA + CoA + CO2 (R07758, EC 2.3.1.199). Catalysed by elongation of very long chain fatty acids protein 6: Baldspot.
- 3-Oxostearoyl-CoA => 3-Hydroxyoctadecanoyl-CoA. 3-Oxostearoyl-CoA + NADPH + H+ <=> 3-Hydroxyoctadecanoyl-CoA + NADP+ (R07759, EC 1.1.1.330). Catalysed by 17beta-estradiol 17-dehydrogenase / very-long-chain 3-oxoacyl-CoA reductase: spidey (126775567).
- 3-Hydroxyoctadecanoyl-CoA => (2E)-Octadecenoyl-CoA. 3-Hydroxyoctadecanoyl-CoA <=> (2E)-Octadecenoyl-CoA + H2O (R07760, EC 4.2.1.134). Catalysed by very-long-chain (3R)-3-hydroxyacyl-CoA dehydratase: Hacd2 (126773271), Hacd1 (126779980).
- (2E)-Octadecenoyl-CoA => Stearoyl-CoA. (2E)-Octadecenoyl-CoA + NADPH + H+ <=> Stearoyl-CoA + NADP+ (R07761, EC 1.3.1.93). Catalysed by very-long-chain enoyl-CoA reductase: Sc2 (126772279).
- Links Stearoyl-CoA and Oleoyl-CoA. Stearoyl-CoA + 2 Ferrocytochrome b5 + Oxygen + 2 H+ <=> Oleoyl-CoA + 2 Ferricytochrome b5 + 2 H2O (R02222, EC 1.14.19.1). Catalysed by stearoyl-CoA desaturase (Delta-9 desaturase): 126771019, 126771020, 126771022, Desat3 (126771023), BmorPDSN (126771025), DESAT4 (126771143), 126772701, 126773494, 126773581.
- L-Palmitoylcarnitine => Palmitoyl-CoA. Palmitoyl-CoA + L-Carnitine <=> CoA + L-Palmitoylcarnitine (R01923, EC 2.3.1.21). Catalysed by carnitine O-palmitoyltransferase 1, liver isoform: whd (126780608); carnitine O-palmitoyltransferase 2: CPT2 (126771256).
- Malonate => Malonyl-CoA. ATP + Malonate + CoA <=> AMP + Diphosphate + Malonyl-CoA (R12300, EC 6.2.1.76, 6.2.1.-). Catalysed by malonyl-CoA/methylmalonyl-CoA synthetase: Acsf3 (126777358).

Other genes on the map:
- 126768156: elongation of very long chain fatty acids protein 4-like [K10249; EC 2.3.1.199]
- 126768534: elongation of very long chain fatty acids protein 7-like [K10250; EC 2.3.1.199]
- 126768536: elongation of very long chain fatty acids protein 7-like [K10250; EC 2.3.1.199]
- sit (126768542): elongation of very long chain fatty acids protein 7-like [K10250; EC 2.3.1.199]
- 126768550: elongation of very long chain fatty acids protein AAEL008004-like [K10250; EC 2.3.1.199]
- 126768762: elongation of very long chain fatty acids protein AAEL008004 [K10250; EC 2.3.1.199]
- Elovl7 (126768831): elongation of very long chain fatty acids protein AAEL008004 [K10250; EC 2.3.1.199]
- 126777642: estradiol 17-beta-dehydrogenase 8 [K13370; EC 1.1.1.62, 1.1.1.239]

Modules complete in this genome:
- beta-Oxidation, acyl-CoA synthesis (M00086)
- Fatty acid elongation in endoplasmic reticulum (M00415)
- Fatty acid biosynthesis, initiation (M00082)
- Fatty acid biosynthesis, elongation (M00083)
- Fatty acid elongation in mitochondria (M00085)
- beta-Oxidation (M00087)
- beta-Oxidation, peroxisome, VLCFA (M00861)
